Acinetobacter baumannii AYE_GCF_000069245.1.seed (wupeng1998/PEAR): Pyrimidine metabolism
Organism: Acinetobacter baumannii AYE
35 reactions and 26 genes.
The model file names no subsystems; reactions are grouped by the subsystem or pathway that their identifiers have in BiGG, VMH, KEGG or MetaCyc, so a group may be only a fragment of its pathway.

1. ATP:CMP phosphotransferase (rxn00364_c0), EC 2.7.4.14, 2.7.4.25
   ATP + CMP + H+ ⇌ ADP + CDP  (cytosol)
   Genes: WP_000218021.1

2. 2'-Deoxycytidine diphosphate:oxidized-thioredoxin 2'-oxidoreductase (rxn06076_c0), EC 1.17.4.1
   CDP + trdrd → H2O + dCDP + trdox  (cytosol)
   Genes: FQU82_RS03880 [WP_000025826.1] or FQU82_RS03890 [WP_000111540.1]

3. ATP:dCDP phosphotransferase (rxn01673_c0), EC 2.7.4.6
   ATP + dCDP ⇌ ADP + dCTP  (cytosol)
   Genes: ndk [WP_000963851.1]

4. dCTP aminohydrolase (rxn01672_c0), EC 3.5.4.13
   H2O + H+ + dCTP → NH3 + dUTP  (cytosol)
   Genes: dcd [WP_000985728.1]

5. ATP:dUDP phosphotransferase (rxn01678_c0), EC 2.7.4.6
   ATP + dUDP ⇌ ADP + dUTP  (cytosol)
   Genes: ndk [WP_000963851.1]

6. dUTP nucleotidohydrolase (rxn01519_c0), EC 3.6.1.19, 3.6.1.23
   H2O + dUTP → PPi + 2 H+ + dUMP  (cytosol)
   Genes: dut [WP_000868152.1]

7. ATP:dUMP phosphotransferase (rxn01517_c0), EC 2.7.4.4, 2.7.4.9
   ATP + H+ + dUMP ⇌ ADP + dUDP  (cytosol)
   Genes: WP_000470769.1

8. 2'-Deoxyuridine 5'-monophosphate phosphohydrolase (rxn01521_c0), EC 3.1.3.5
   H2O + dUMP → Phosphate + Deoxyuridine  (cytosol)
   Genes: surE [WP_001023216.1] or WP_031944369.1 or surE [WP_001023216.1] or WP_001279275.1

9. 5,10-Methylenetetrahydrofolate:dUMP C-methyltransferase (rxn01520_c0), EC 2.1.1.45
   5-10-Methylenetetrahydrofolate + dUMP → dTMP + Dihydrofolate  (cytosol)
   Genes: WP_001203170.1

10. Thymidylate 5'-phosphohydrolase (rxn01145_c0), EC 3.1.3.35, 3.1.3.5
   H2O + dTMP → Phosphate + Thymidine  (cytosol)
   Genes: WP_001279275.1 or WP_031944369.1 or surE [WP_001023216.1]

11. ATP:dTMP phosphotransferase (rxn01513_c0), EC 2.7.4.12, 2.7.4.13, 2.7.4.9
   ATP + H+ + dTMP ⇌ ADP + dTDP  (cytosol)
   Genes: WP_000470769.1

12. ATP:dTDP phosphotransferase (rxn01512_c0), EC 2.7.4.6
   ATP + dTDP ⇌ ADP + TTP  (cytosol)
   Genes: ndk [WP_000963851.1]

13. ATP:dCMP phosphotransferase (rxn01219_c0), EC 2.7.4.14, 2.7.4.25
   ATP + H+ + dCMP ⇌ ADP + dCDP  (cytosol)
   Genes: WP_000218021.1

14. NADPH:oxidized-thioredoxin oxidoreductase (rxn05289_c0), EC 1.6.4.5, 1.8.1.9
   NADPH + H+ + trdox ⇌ NADP + trdrd  (cytosol)
   Genes: WP_001172025.1 or trxB [WP_001276144.1]

15. 2'-Deoxyuridine 5'-diphosphate:oxidized-thioredoxin 2'-oxidoreductase (rxn06075_c0), EC 1.17.4.1
   UDP + trdrd → H2O + dUDP + trdox  (cytosol)
   Genes: FQU82_RS03880 [WP_000025826.1] or FQU82_RS03890 [WP_000111540.1]

16. ATP:CDP phosphotransferase (rxn00409_c0), EC 2.7.4.6
   ATP + CDP ⇌ ADP + CTP  (cytosol)
   Genes: ndk [WP_000963851.1]

17. CTP aminohydrolase (rxn00407_c0), EC 3.5.4.13
   H2O + CTP + H+ → NH3 + UTP  (cytosol)
   Genes: dcd [WP_000985728.1]

18. Uridine triphosphate pyrophosphohydrolase (rxn00463_c0), EC 3.6.1.19, 3.6.1.8
   H2O + UTP → PPi + 2 H+ + UMP  (cytosol)
   Genes: WP_000359493.1

19. Uridine 5'-monophosphate phosphohydrolase (rxn00708_c0), EC 3.1.3.5
   H2O + UMP → Phosphate + Uridine  (cytosol)
   Genes: WP_031944369.1 or surE [WP_001023216.1] or WP_001279275.1

20. ATP:UMP phosphotransferase (rxn00119_c0), EC 2.7.4.14, 2.7.4.22, 2.7.4.4
   ATP + H+ + UMP ⇌ ADP + UDP  (cytosol)
   Genes: pyrH [WP_000852257.1]

21. UTP:L-glutamine amido-ligase (ADP-forming) (rxn00412_c0), EC 6.3.4.2
   H2O + ATP + L-Glutamine + UTP → ADP + Phosphate + L-Glutamate + CTP + 2 H+  (cytosol)
   Genes: WP_000148658.1

22. CTP diphosphohydrolase (diphosphate-forming) (rxn00367_c0), EC 3.6.1.-, 3.6.1.65, 3.6.1.8
   H2O + CTP → PPi + CMP + 2 H+  (cytosol)
   Genes: WP_000359493.1

23. UTP:ammonia ligase(ADP-forming) (rxn00410_c0), EC 6.3.4.2
   ATP + NH3 + UTP → ADP + Phosphate + CTP + 2 H+  (cytosol)
   Genes: WP_000148658.1

24. ATP:UDP phosphotransferase (rxn00117_c0), EC 2.7.4.6
   ATP + UDP ⇌ ADP + UTP  (cytosol)
   Genes: ndk [WP_000963851.1]

25. ATP:2'-deoxy-5-hydroxymethylcytidine-5'-diphosphate phosphotransferase (rxn00107_c0), EC 2.7.4.6
   ATP + 2'-Deoxy-5-hydroxymethylcytidine-5'-diphosphate → ADP + 2'-Deoxy-5-hydroxymethylcytidine-5'-triphosphate  (cytosol)
   Genes: ndk [WP_000963851.1]

26. 2'-Deoxycytidine 5'-monophosphate phosphohydrolase (rxn01218_c0), EC 3.1.3.-, 3.1.3.5
   H2O + dCMP → Phosphate + Deoxycytidine  (cytosol)
   Genes: surE [WP_001023216.1] or WP_031944369.1 or WP_001279275.1

27. Orotidine-5'-phosphate:diphosphate phospho-alpha-D-ribosyl-transferase (rxn01362_c0), EC 2.4.2.10
   PRPP + Orotate → PPi + H+ + Orotidylic acid  (cytosol)
   Genes: WP_000211300.1

28. orotidine-5'-phosphate carboxy-lyase (UMP-forming) (rxn00710_c0), EC 4.1.1.23
   H+ + Orotidylic acid → CO2 + UMP  (cytosol)
   Genes: WP_000392931.1

29. (S)-Dihydroorotate amidohydrolase (rxn01465_c0), EC 3.5.2.3
   H2O + S-Dihydroorotate ⇌ H+ + N-Carbamoyl-L-aspartate  (cytosol)
   Genes: WP_000029359.1 or WP_001084867.1

30. Cytidine-5'-monophosphate phosphohydrolase (rxn00363_c0), EC 3.1.3.5, 3.1.3.91
   H2O + CMP → Phosphate + Cytidine  (cytosol)
   Genes: surE [WP_001023216.1] or WP_031944369.1 or WP_001279275.1

31. UMP:diphosphate phospho-alpha-D-ribosyltransferase (rxn00711_c0), EC 2.4.2.9
   Uracil + PRPP → PPi + H+ + UMP  (cytosol)
   Genes: upp [WP_001007343.1]

32. P1,P4-bis(5'-uridyl)-tetraphosphate uridylohydrolase (rxn00714_c0), EC 3.6.1.17
   H2O + UppppU → UTP + H+ + UMP  (cytosol)
   Genes: WP_000312749.1

33. hydrogen-carbonate:L-glutamine amido-ligase (ADP-forming, carbamate-phosphorylating) (rxn00414_c0), EC 6.3.5.5
   H2O + 2 ATP + L-Glutamine + H2CO3 → 2 ADP + Phosphate + L-Glutamate + 2 H+ + Carbamoylphosphate  (cytosol)
   Genes: carB [WP_001126293.1] and WP_000106445.1

34. Carbamoyl-phosphate:L-aspartate carbamoyltransferase (rxn01018_c0), EC 2.1.3.2
   L-Aspartate + Carbamoylphosphate → Phosphate + H+ + N-Carbamoyl-L-aspartate  (cytosol)
   Genes: WP_000546643.1

35. 3-hydroxypropionate:NADP+ oxidoreductase (rxn16149_c0), EC 1.1.1.-, 1.1.1.298
   NADP + Hydracrylic acid ⇌ NADPH + H+ + 3-Oxopropanoate  (cytosol)
   Genes: FQU82_RS14695 [WP_000880601.1]